Cardiolipin Biosynthesis CL(8:0/10:0/14:0/24:0) (SMP0226254)

Organism: Homo sapiens
Category: Metabolite Pathway / Metabolic

Reactions among these elements:
1. Dihydroxyacetone phosphate + NADH => Glycerol 3-phosphate + NAD; enzyme: Glycerol-3-phosphate dehydrogenase [NAD(+)], cytoplasmic (GPD1)
2. Octanoyl-CoA + Glycerol 3-phosphate => Coenzyme A + LysoPA(8:0/0:0); enzyme: Glycerol-3-phosphate acyltransferase (GPAM)

Proteins:
Glycerol-3-phosphate dehydrogenase [NAD(+)], cytoplasmic (GPD1, P21695); 1-Acyl-sn-glycerol-3-phosphate acyltransferase epsilon (AGPAT5, Q9NUQ2); Phosphatidate cytidylyltransferase 2 (CDS2, O95674); CDP-diacylglycerol--glycerol-3-phosphate 3-phosphatidyltransferase, mitochondrial (PGS1, Q32NB8); Phosphatidylglycerophosphatase and protein-tyrosine phosphatase 1 (PTPMT1, Q8WUK0); Cardiolipin synthase (CRLS1, Q9UJA2); Glycerol-3-phosphate acyltransferase

Genes in the diagram:
GPAM

Metabolites:
CDP-DG(14:0/24:0); Coenzyme A; Cytidine monophosphate; Cytidine triphosphate; Decanoyl-CoA; Dihydroxyacetone phosphate; Glycerol 3-phosphate; Hydrogen Ion; LysoPA(8:0/0:0); NAD; NADH; Octanoyl-CoA; PA(8:0/10:0); PG(16:0/16:0); Phosphate; Pyrophosphate; Water

Description:
Cardiolipin (CL) is an important component of the inner mitochondrial membrane where it constitutes about 20% of the total lipid composition. It is essential for the optimal function of numerous enzymes that are involved in mitochondrial energy metabolism (Wikipedia). Cardiolipin biosynthesis occurs mainly in the mitochondria, but there also exists an alternative synthesis route for CDP-diacylglycerol that takes place in the endoplasmic reticulum. This second route may supplement this pathway. All membrane-localized enzymes are coloured dark green in the image. First, dihydroxyacetone phosphate (or glycerone phosphate) from glycolysis is used by the cytosolic enzyme glycerol-3-phosphate dehydrogenase [NAD(+)] to synthesize sn-glycerol 3-phosphate. Second, the mitochondrial outer membrane enzyme glycerol-3-phosphate acyltransferase esterifies an acyl-group to the sn-1 position of sn-glycerol 3-phosphate to form 1-acyl-sn-glycerol 3-phosphate (lysophosphatidic acid or LPA). Third, the enzyme 1-acyl-sn-glycerol-3-phosphate acyltransferase converts LPA into phosphatidic acid (PA or 1,2-diacyl-sn-glycerol 3-phosphate) by esterifying an acyl-group to the sn-2 position of the glycerol backbone. PA is then transferred to the inner mitochondrial membrane to continue cardiolipin synthesis. Fourth, magnesium-dependent phosphatidate cytidylyltransferase catalyzes the conversion of PA into CDP-diacylglycerol. Fifth, CDP-diacylglycerol--glycerol-3-phosphate 3-phosphatidyltransferase synthesizes phosphatidylglycerophosphate (PGP). Sixth, phosphatidylglycerophosphatase and protein-tyrosine phosphatase dephosphorylates PGP to form phosphatidylglycerol (PG). Last, cardiolipin synthase catalyzes the synthesis of cardiolipin by transferring a phosphatidyl group from a second CDP-diacylglycerol to PG. It requires a divalent metal cation cofactor.

References:
PMID 16678169, PMID 21173190, PMID 22409430, PMID 16460752, PMID 24549054, PMID 7772607, PMID 14702039, PMID 17974005